pseudomonas_carveme (bnsb-lab-iith/NAViFluX): Cofactor and Prosthetic Group Biosynthesis
Organism: an organism or community that the file does not name
134 reactions and 160 genes.
The model file names no subsystems; reactions are grouped by the subsystem or pathway that their identifiers have in BiGG, VMH, KEGG or MetaCyc, so a group may be only a fragment of its pathway.

reaction | equation | compartment | EC | gene rule | PMID
ADCS: 4-amino-4-deoxychorismate synthase | Chorismate + L-Glutamine -> 4-amino-4-deoxychorismate + L-Glutamate | cytosol | 2.6.1.85 | NP_250449.1 | -
ADCL: 4-aminobenzoate synthase | 4-amino-4-deoxychorismate -> 4-Aminobenzoate + H+ + Pyruvate | cytosol | 4.1.3.38 | NP_251654.1 | -
DXPS: 1-deoxy-D-xylulose 5-phosphate synthase | Glyceraldehyde 3-phosphate + H+ + Pyruvate -> CO2 + 1-deoxy-D-xylulose 5-phosphate | cytosol | 2.2.1.7 | NP_252733.1 | -
DXPRIi: 1-deoxy-D-xylulose reductoisomerase | 1-deoxy-D-xylulose 5-phosphate + H+ + NADPH -> 2-C-methyl-D-erythritol 4-phosphate + NADP+ | cytosol | 1.1.1.267 | NP_252340.1 | -
MEPCT: 2-C-methyl-D-erythritol 4-phosphate cytidylyltransferase | 2-C-methyl-D-erythritol 4-phosphate + CTP + H+ -> 4-(cytidine 5'-diphospho)-2-C-methyl-D-erythritol + Diphosphate | cytosol | 2.7.7.60 | NP_252323.1 | -
CDPMEK: 4-(cytidine 5'-diphospho)-2-C-methyl-D-erythritol kinase | 4-(cytidine 5'-diphospho)-2-C-methyl-D-erythritol + ATP -> 2-phospho-4-(cytidine 5'-diphospho)-2-C-methyl-D-erythritol + ADP + H+ | cytosol | 2.7.1.148 | NP_253358.1 | -
MECDPS: 2-C-methyl-D-erythritol 2,4-cyclodiphosphate synthase | 2-phospho-4-(cytidine 5'-diphospho)-2-C-methyl-D-erythritol -> 2-C-methyl-D-erythritol 2,4-cyclodiphosphate + CMP | cytosol | 4.6.1.12 | - | -
PDX5PS: Pyridoxine 5'-phosphate synthase | 1-deoxy-D-xylulose 5-phosphate + NAD+ + O-Phospho-4-hydroxy-L-threonine -> CO2 + 2 H2O + H+ + NADH + Pyridoxine 5'-phosphate + Phosphate | cytosol | - | NP_250902.1 or (NP_249284.1 and NP_249464.1) | -
PDX5POi: Pyridoxine 5'-phosphate oxidase | O2 + Pyridoxine 5'-phosphate -> Hydrogen peroxide + Pyridoxal 5'-phosphate | cytosol | 1.4.3.5 | NP_249740.1 or NP_252905.1 or NP_252906.1 | -
ALATA_D2: D-alanine transaminase | D-Alanine + Pyridoxal 5'-phosphate -> Pyridoxamine 5'-phosphate + Pyruvate | cytosol | - | NP_249593.1 | -
PYAM5PO: Pyridoxamine 5'-phosphate oxidase | H2O + O2 + Pyridoxamine 5'-phosphate -> Hydrogen peroxide + Ammonium + Pyridoxal 5'-phosphate | cytosol | 1.4.3.5 | NP_249740.1 or NP_252905.1 or NP_252906.1 | -
ALATA_L2: Alanine transaminase | L-Alanine + Pyridoxal 5'-phosphate -> Pyridoxamine 5'-phosphate + Pyruvate | cytosol | - | NP_249593.1 | -
PDXPP: Pyridoxine 5-phosphate phosphatase | H2O + Pyridoxine 5'-phosphate -> Phosphate + Pyridoxine | cytosol | 3.1.3.74 | - | -
PYDXNK: Pyridoxine kinase | ATP + Pyridoxine -> ADP + H+ + Pyridoxine 5'-phosphate | cytosol | 2.7.1.35 | NP_254203.1 | -
THZPSN: Thiazole phosphate synthesis | ATP + L-Cysteine + 1-deoxy-D-xylulose 5-phosphate + L-Tyrosine -> 4-Hydroxy-benzyl alcohol + 4-Methyl-5-(2-phosphoethyl)-thiazole + L-Alanine + AMP + CO2 + H2O + H+ + Diphosphate | cytosol | - | NP_249855.1 or NP_252860.1 or (NP_249071.1 and NP_249072.1 and NP_250752.1 and NP_253805.1) or (NP_249071.1 and NP_249072.1 and NP_252503.1 and NP_253805.1) | -
TMPPP: Thiamine-phosphate diphosphorylase | 2-Methyl-4-amino-5-hydroxymethylpyrimidine diphosphate + 4-Methyl-5-(2-phosphoethyl)-thiazole + H+ -> Diphosphate + Thiamin monophosphate | cytosol | 2.5.1.3 | NP_252665.1 | -
TMPK: Thiamine-phosphate kinase | ATP + Thiamin monophosphate -> ADP + Thiamine diphosphate | cytosol | 2.7.4.16 | NP_252740.1 | -
TDP: Thiamin pyrophosphatase | H2O + Thiamine diphosphate -> H+ + Phosphate + Thiamin monophosphate | cytosol | 3.6.1.-, 3.6.1.15 | NP_249078.1 or NP_251315.1 | -
AOXSr: 8-amino-7-oxononanoate synthase | L-Alanine + H+ + Pimeloyl-CoA <-> 8-Amino-7-oxononanoate + CO2 + CoA | cytosol | 2.3.1.47 | - | -
AMAOTr: Adenosylmethionine-8-amino-7-oxononanoate transaminase | 8-Amino-7-oxononanoate + S-Adenosyl-L-methionine <-> S-Adenosyl-4-methylthio-2-oxobutanoate + 7,8-Diaminononanoate | cytosol | 2.6.1.62 | NP_249111.1 | -
DBTS: Dethiobiotin synthase | ATP + CO2 + 7,8-Diaminononanoate -> ADP + Dethiobiotin + 3 H+ + Phosphate | cytosol | 6.3.3.3 | NP_249195.1 | -
BTS2: Biotin synthase (ala-L producing) | L-Cysteine + Dethiobiotin <-> L-Alanine + Biotin + 2 H+ | cytosol | - | - | -
DHFS: Dihydrofolate synthase | ATP + Dihydropteroate + L-Glutamate -> ADP + 7,8-Dihydrofolate + H+ + Phosphate | cytosol | 6.3.2.12, 6.3.2.17 | NP_251801.1 | -
DHFR: Dihydrofolate reductase | 7,8-Dihydrofolate + H+ + NADPH <-> NADP+ + 5,6,7,8-Tetrahydrofolate | cytosol | 1.5.1.3 | NP_249041.1 or NP_252127.1 or NP_252159.1 or NP_253837.1 | -
GLUCYS: Gamma-glutamylcysteine synthetase | ATP + L-Cysteine + L-Glutamate -> ADP + Gamma-L-Glutamyl-L-cysteine + H+ + Phosphate | cytosol | 6.3.2.2 | - | -
GTHS: Glutathione synthetase | ATP + Gamma-L-Glutamyl-L-cysteine + Glycine -> ADP + Reduced glutathione + H+ + Phosphate | cytosol | 6.3.2.3 | NP_249098.1 | -
FALGTHLs: Formaldehyde glutathione ligase (spontaneous) | Formaldehyde + Reduced glutathione <-> Hydroxymethylglutathione | cytosol | 4.4.1.22 | none (spontaneous) | -
FALDH2: Formaldehyde dehydrogenase | Hydroxymethylglutathione + NAD+ <-> S-Formylglutathione + H+ + NADH | cytosol | 1.1.1.284 | NP_252319.1 | -
SFGTHi: S-Formylglutathione hydralase | S-Formylglutathione + H2O -> Formate + Reduced glutathione + H+ | cytosol | 3.1.2.12 | NP_252318.1 | -
GTHOr: Glutathione oxidoreductase | Oxidized glutathione + H+ + NADPH <-> 2 Reduced glutathione + NADP+ | cytosol | 1.8.1.7 | NP_250715.1 or NP_252859.1 | -
GLUTRS: Glutamyl-tRNA synthetase | ATP + L-Glutamate + TRNA (Glu) -> AMP + L-Glutamyl-tRNA(Glu) + Diphosphate | cytosol | 6.1.1.17, 6.1.1.24 | NP_251824.1 or NP_253412.1 | -
GLUTRR: Glutamyl-tRNA reductase | L-Glutamyl-tRNA(Glu) + H+ + NADPH -> L-Glutamate 1-semialdehyde + NADP+ + TRNA (Glu) | cytosol | 1.2.1.70 | NP_253355.1 | -
G1SAT: Glutamate-1-semialdehyde aminotransferase | L-Glutamate 1-semialdehyde <-> 5-Amino-4-oxopentanoate | cytosol | 5.4.3.8 | NP_252666.1 or NP_252777.1 or NP_254210.1 | -
PPBNGS: Porphobilinogen synthase | 2 5-Amino-4-oxopentanoate -> 2 H2O + H+ + Porphobilinogen | cytosol | 4.2.1.24 | NP_253930.1 | -
HMBS: Hydroxymethylbilane synthase | H2O + 4 Porphobilinogen -> Hydroxymethylbilane + 4 Ammonium | cytosol | 2.5.1.61, 4.3.1.8 | NP_253947.1 | -
UPP3S: Uroporphyrinogen-III synthase | Hydroxymethylbilane -> H2O + Uroporphyrinogen III | cytosol | 4.2.1.75 | NP_253946.1 | -
UPP3MT: Uroporphyrinogen methyltransferase | 2 S-Adenosyl-L-methionine + Uroporphyrinogen III -> 2 S-Adenosyl-L-homocysteine + Dihydrosirohydrochlorin + H+ | cytosol | 2.1.1.107 | NP_249201.1 or NP_250469.1 or NP_251301.1 or NP_253945.1 | -
SHCHD2: Sirohydrochlorin dehydrogenase (NAD) | Dihydrosirohydrochlorin + NAD+ -> H+ + NADH + Sirohydrochlorin | cytosol | 1.3.1.76 | NP_249201.1 or NP_251301.1 | -
SHCHF: Sirohydrochlorin ferrochelatase | Fe2+ + Sirohydrochlorin -> 3 H+ + Siroheme | cytosol | 4.99.1.4 | NP_249201.1 or NP_251301.1 | -
UPPDC1: Uroporphyrinogen decarboxylase (uroporphyrinogen III) | 4 H+ + Uroporphyrinogen III -> 4 CO2 + Coproporphyrinogen III | cytosol | 4.1.1.37 | NP_253721.1 | -
CPPPGO: Coproporphyrinogen oxidase (O2 required) | Coproporphyrinogen III + 2 H+ + O2 -> 2 CO2 + 2 H2O + Protoporphyrinogen IX | cytosol | 1.3.3.3 | NP_248714.1 | -
PPPGO: Protoporphyrinogen oxidase (aerobic) | 1.5 O2 + Protoporphyrinogen IX -> 3 H2O + Protoporphyrin | cytosol | 1.3.3.4 | NP_249352.1 or NP_250369.1 or NP_252402.1 or NP_253353.1 or NP_253944.1 | -
FCLT: Ferrochelatase | Fe2+ + Protoporphyrin -> 2 H+ + Protoheme | cytosol | 4.99.1.1 | NP_251455.1 or NP_253344.1 | -
HEMEOS: Heme O synthase | Farnesyl diphosphate + H2O + Protoheme -> Heme O C49H56FeN4O5 + Diphosphate | cytosol | 2.5.1.- | NP_248803.1 or NP_250012.1 | -
CPPPGO2: Oxygen Independent coproporphyrinogen-III oxidase | 2 S-Adenosyl-L-methionine + Coproporphyrinogen III -> 2 CO2 + 2 5'-Deoxyadenosine + 2 L-Methionine + Protoporphyrinogen IX | cytosol | 1.3.98.3, 1.3.99.22 | NP_249077.1 or NP_250237.1 | -
5DOAN: 5'-deoxyadenosine nuclosidase | 5'-Deoxyadenosine + H2O -> 5'-deoxyribose + Adenine | cytosol | - | - | -
GSEALD | L-Glutamate 1-semialdehyde + H2O + NADP+ -> L-Glutamate + 2 H+ + NADPH | cytosol | - | - | -
OHPBAT: O-Phospho-4-hydroxy-L-threonine:2-oxoglutarate aminotransferase | L-Glutamate + 2-Oxo-3-hydroxy-4-phosphobutanoate <-> 2-Oxoglutarate + O-Phospho-4-hydroxy-L-threonine | cytosol | 2.6.1.52 | NP_251857.1 | -
4HTHRS: 4-Hydroxy-L-threonine synthase | H2O + O-Phospho-4-hydroxy-L-threonine -> 4-Hydroxy-L-threonine + Phosphate | cytosol | 4.2.3.1 | NP_252424.1 | -
4HTHRK: 4-Hydroxy-L-threonine kinase | 4-Hydroxy-L-threonine + ATP -> ADP + H+ + O-Phospho-4-hydroxy-L-threonine | cytosol | 2.7.1 | - | -
ADOCBIK: Adenosyl cobinamide kinase | Adenosyl cobinamide + ATP -> Adenosyl cobinamide phosphate + ADP + H+ | cytosol | 2.7.1.156 | NP_249969.1 | -
AMMQT8_2: S-adenosylmethione:2-demethylmenaquinone methyltransferase | 2-Demethylmenaquinone 8 + S-Adenosyl-L-methionine -> S-Adenosyl-L-homocysteine + H+ + Menaquinone 8 | cytosol | - | NP_249238.1 or NP_251809.2 | -
AMPMS2: 4-amino-2-methyl-5-phosphomethylpyrimidine synthetase | 5-amino-1-(5-phospho-D-ribosyl)imidazole + H2O + NAD+ -> 4-Amino-2-methyl-5-phosphomethylpyrimidine + 2 Formate + 3 H+ + NADH | cytosol | - | NP_253660.1 | -
PMPK: Phosphomethylpyrimidine kinase | 4-Amino-2-methyl-5-phosphomethylpyrimidine + ATP -> 2-Methyl-4-amino-5-hydroxymethylpyrimidine diphosphate + ADP | cytosol | 2.7.4.7 | NP_252664.1 | -
2MAHMP: 2-Methyl-4-amino-5-hydroxymethylpyrimidine diphosphatase | 2-Methyl-4-amino-5-hydroxymethylpyrimidine diphosphate + H2O -> 4-Amino-2-methyl-5-phosphomethylpyrimidine + H+ + Phosphate | cytosol | - | NP_251315.1 | -
ASP1DC: Aspartate 1-decarboxylase | L-Aspartate + H+ -> Beta-Alanine + CO2 | cytosol | 4.1.1.11, 4.1.1.15 | NP_253419.1 | -
PANTS: Pantothenate synthase | Beta-Alanine + ATP + (R)-Pantoate -> AMP + H+ + (R)-Pantothenate + Diphosphate | cytosol | 6.3.2.1 | NP_253418.1 | -
PNTK: Pantothenate kinase | ATP + (R)-Pantothenate -> D-4'-Phosphopantothenate + ADP + H+ | cytosol | 2.7.1.33 | NP_252969.1 | -
PPNCL2: Phosphopantothenate-cysteine ligase | D-4'-Phosphopantothenate + CTP + L-Cysteine -> N-((R)-4-Phosphopantothenoyl)-L-cysteine + CMP + H+ + Diphosphate | cytosol | 6.3.2.5 | NP_254007.1 | -
PPCDC: Phosphopantothenoylcysteine decarboxylase | N-((R)-4-Phosphopantothenoyl)-L-cysteine + H+ -> CO2 + Pantetheine 4'-phosphate | cytosol | 4.1.1.36 | NP_254007.1 | -
PTPATi: Pantetheine-phosphate adenylyltransferase | ATP + H+ + Pantetheine 4'-phosphate -> Dephospho-CoA + Diphosphate | cytosol | 2.7.7.3 | NP_249054.1 | -
DPCOAK: Dephospho-CoA kinase | ATP + Dephospho-CoA -> ADP + CoA + H+ | cytosol | 2.7.1.24 | NP_253219.1 | -
ASPO3: L-aspartate oxidase | L-Aspartate + Ubiquinone-8 -> H+ + Iminoaspartate + Ubiquinol-8 | cytosol | - | NP_249452.1 | -
QULNS: Quinolinate synthase | Dihydroxyacetone phosphate + Iminoaspartate -> 2 H2O + Phosphate + Quinolinate | cytosol | 2.5.1.72 | NP_249695.1 | -
NNDPR: Nicotinate-nucleotide diphosphorylase (carboxylating) | 2 H+ + 5-Phospho-alpha-D-ribose 1-diphosphate + Quinolinate -> CO2 + Nicotinate D-ribonucleotide + Diphosphate | cytosol | 2.4.2.19 | NP_253214.1 | -
ASPO5: L-aspartate oxidase | L-Aspartate + Fumarate -> H+ + Iminoaspartate + Succinate | cytosol | 1.5.99 | NP_249452.1 | -
ASPO6: L-aspartate oxidase | L-Aspartate + O2 -> Hydrogen peroxide + H+ + Iminoaspartate | cytosol | 1.4.3.16 | NP_249452.1 | -
CHCOAL: 6-carboxyhexanoate-CoA ligase | ATP + CoA + Pimelate -> AMP + Pimeloyl-CoA + Diphosphate | cytosol | 6.2.1.14 | - | -
CHRPL: Chorismate pyruvate lyase | Chorismate -> 4-Hydroxybenzoate + Pyruvate | cytosol | 4.1.3.40 | NP_254044.1 | -
HBZOPT: Hydroxybenzoate octaprenyltransferase | 4-Hydroxybenzoate + All-trans-Octaprenyl diphosphate -> 3-Octaprenyl-4-hydroxybenzoate + Diphosphate | cytosol | 2.5.1.39 | NP_254045.1 | -
OPHBDC: Octaprenyl-hydroxybenzoate decarboxylase | 3-Octaprenyl-4-hydroxybenzoate + H+ -> 2-Octaprenylphenol + CO2 | cytosol | 4.1.1.98 | NP_252708.1 or NP_253924.1 | -
OPHHX: 2-Octaprenylphenol hydroxylase | 2-Octaprenylphenol + 0.5 O2 -> 2-Octaprenyl-6-hydroxyphenol | cytosol | - | NP_253752.1 | -
OPHHXy: 2-Octaprenylphenol hydroxylase (NADPH) | 2-Octaprenylphenol + H+ + NADPH + O2 -> 2-Octaprenyl-6-hydroxyphenol + H2O + NADP+ | cytosol | - | NP_252879.1 | -
COB1NDAAT1: Cob I yrinate a c diamide adenosyltransferase 1 | ATP + Cob-I-yrinate-a-c-diamide + H+ <-> Adenosyl-cobyrinate-a-c-diamide + Inorganic triphosphate | cytosol | - | NP_250020.1 | -
COB1NDAAT2: Cob I yrinate a c diamide adenosyltransferase 2 | ATP + Cob-I-yrinate-a-c-diamide + H2O -> Adenosyl-cobyrinate-a-c-diamide + Phosphate + Diphosphate | cytosol | - | - | -
DB4PS: 3,4-Dihydroxy-2-butanone-4-phosphate synthase | D-Ribulose 5-phosphate -> 3,4-dihydroxy-2-butanone 4-phosphate + Formate | cytosol | 4.1.99.12 | NP_252743.1 | -
RBFSa: Riboflavin synthase | 4-(1-D-Ribitylamino)-5-aminouracil + 3,4-dihydroxy-2-butanone 4-phosphate -> 6,7-Dimethyl-8-(1-D-ribityl)lumazine + 2 H2O + Phosphate | cytosol | 2.5.1.78, 2.5.1.9 | NP_252744.1 | -
RBFSb: Riboflavin synthase | 2 6,7-Dimethyl-8-(1-D-ribityl)lumazine -> 4-(1-D-Ribitylamino)-5-aminouracil + Riboflavin C17H20N4O6 | cytosol | 2.5.1.9 | NP_252742.1 | -
FLVR: Flavin reductase | H+ + NADPH + Riboflavin C17H20N4O6 -> NADP+ + Reduced riboflavin | cytosol | 1.5.1.30, 1.5.1.41 | NP_253021.1 | -
FLVRx: Flavin reductase (NAD) | H+ + NADH + Riboflavin C17H20N4O6 -> NAD+ + Reduced riboflavin | cytosol | 1.5.1.36, 1.5.1.41 | NP_253021.1 | -
RBFK: Riboflavin kinase | ATP + Riboflavin C17H20N4O6 -> ADP + FMN C17H19N4O9P + H+ | cytosol | 2.7.1.26 | NP_253251.1 | -
FMNAT: FMN adenylyltransferase | ATP + FMN C17H19N4O9P + H+ -> FAD + Diphosphate | cytosol | 2.7.7.2 | NP_253251.1 | -
FMNRx: FMN reductase | FMN C17H19N4O9P + H+ + NADH -> Reduced FMN + NAD+ | cytosol | 1.5.1.-, 1.5.1.36, 1.5.1.39, 1.5.1.41, 1.5.1.42 | NP_251047.1 or NP_253021.1 or NP_253305.1 | -
FMNRx2: FMN reductase | FMN C17H19N4O9P + H+ + NADPH -> Reduced FMN + NADP+ | cytosol | 1.5.1.-, 1.5.1.38, 1.5.1.39 | NP_250970.1 or NP_253021.1 | -
DHBSH_1: 2 3 dihydroxybenzoylserine hydrolase | 2,3-dihydroxybenzoylserine + H2O -> 2,3-Dihydroxybenzoate + L-Serine | cytosol | - | - | -
DHBD: 2,3-dihydro-2,3-dihydroxybenzoate dehydrogenase | 2,3-Dihydro-2,3-dihydroxybenzoate + NAD+ <-> 2,3-Dihydroxybenzoate + H+ + NADH | cytosol | 1.3.1.28 | NP_250519.1 or NP_251863.1 or NP_252768.1 | -
DHBS: 2,3-dihydroxybenzoate adenylate synthase | 2,3-Dihydroxybenzoate + ATP + H+ -> (2,3-Dihydroxybenzoyl)adenylate + Diphosphate | cytosol | 2.7.7.58 | NP_252918.1 | -
ENTCS: Enterochelin synthase | 3 (2,3-Dihydroxybenzoyl)adenylate + 3 L-seryl-AMP -> 6 AMP + Enterochelin + 10 H+ | cytosol | - | - | -
SERASr: (L-seryl)adenylate synthase | ATP + H+ + L-Serine <-> Diphosphate + L-seryl-AMP | cytosol | - | NP_252767.1 | -
DMPPS: 1-hydroxy-2-methyl-2-(E)-butenyl 4-diphosphate reductase (dmpp) | 1-hydroxy-2-methyl-2-(E)-butenyl 4-diphosphate + H+ + NADH -> Dimethylallyl diphosphate + H2O + NAD+ | cytosol | 1.17.1.2 | NP_251852.1 or NP_253247.1 | -
DMATT: Dimethylallyltranstransferase | Dimethylallyl diphosphate + Isopentenyl diphosphate -> Geranyl diphosphate + Diphosphate | cytosol | 2.5.1.1 | NP_252732.1 | -
GRTT: Geranyltranstransferase | Geranyl diphosphate + Isopentenyl diphosphate -> Farnesyl diphosphate + Diphosphate | cytosol | 2.5.1.10 | NP_252732.1 | -
OCTDPS: Octaprenyl pyrophosphate synthase | Farnesyl diphosphate + 5 Isopentenyl diphosphate -> All-trans-Octaprenyl diphosphate + 5 Diphosphate | cytosol | 2.5.1.90 | NP_253259.1 | -
DHNAOT4: 1,4-dihydroxy-2-naphthoate octaprenyltransferase | 1,4-Dihydroxy-2-naphthoate + H+ + All-trans-Octaprenyl diphosphate -> 2-Demethylmenaquinol 8 + CO2 + Diphosphate | cytosol | 2.5.1.74 | - | -
AMMQLT8: S-adenosylmethione:2-demthylmenaquinole methyltransferase (menaquinone 8) | 2-Demethylmenaquinol 8 + S-Adenosyl-L-methionine -> S-Adenosyl-L-homocysteine + H+ + Menaquinol 8 | cytosol | 2.1.1.163 | NP_249238.1 or NP_254146.1 | -
UDCPDPS: Undecaprenyl diphosphate synthase | Farnesyl diphosphate + 8 Isopentenyl diphosphate + H+ -> 8 Diphosphate + Undecaprenyl diphosphate | cytosol | 2.5.1.31 | NP_252342.1 | -
IPDDI: Isopentenyl-diphosphate D-isomerase | Isopentenyl diphosphate <-> Dimethylallyl diphosphate | cytosol | 5.3.3.2 | NP_253528.1 | -
E4PD: Erythrose 4-phosphate dehydrogenase | D-Erythrose 4-phosphate + H2O + NAD+ <-> 4-Phospho-D-erythronate + 2 H+ + NADH | cytosol | 1.2.1.72 | NP_249242.1 | -
PERD: Erythronate 4-phosphate (4per) dehydrogenase | 4-Phospho-D-erythronate + NAD+ <-> H+ + NADH + 2-Oxo-3-hydroxy-4-phosphobutanoate | cytosol | 1.1.1.290 | NP_250066.1 | -
FADRx: FAD reductase | FAD + H+ + NADH -> FADH2 + NAD+ | cytosol | 1.5.1.36, 1.5.1.37, 1.5.1.45 | NP_253021.1 | -
FE3Ri: Fe(III) reduction | FADH2 + 2 Iron (Fe3+) -> FAD + 2 Fe2+ + 2 H+ | cytosol | - | NP_253021.1 | -
GDPDPK: GDP diphosphokinase | ATP + GDP -> AMP + H+ + Guanosine 3',5'-bis(diphosphate) | cytosol | 2.7.6.5 | NP_249122.1 or NP_249625.1 or NP_254025.1 | -
PPGPPDP: Guanosine-3',5'-bis(diphosphate) 3'-diphosphatase | H2O + Guanosine 3',5'-bis(diphosphate) -> GDP + Diphosphate | cytosol | 3.1.7.2 | NP_249122.1 or NP_254025.1 | -
GTHRDHpp: Glutathione hydralase (periplasmic) | Reduced glutathione + H2O -> Cys Gly + L-Glutamate | periplasm | 3.4.19.13 | NP_249052.1 or NP_250029.1 | -
GTPCI: GTP cyclohydrolase I | GTP + H2O -> 2-Amino-4-hydroxy-6-(erythro-1,2,3-trihydroxypropyl)dihydropteridine triphosphate + Formate + H+ | cytosol | 3.5.4.16 | NP_250365.1 or NP_252128.1 or NP_254226.1 | -
DNTPPA: Dihydroneopterin triphosphate pyrophosphatase | 2-Amino-4-hydroxy-6-(erythro-1,2,3-trihydroxypropyl)dihydropteridine triphosphate + H2O -> Dihydroneopterin monophosphate + H+ + Diphosphate | cytosol | 3.6.1.67 | NP_249027.1 or NP_249681.1 or NP_251870.1 or NP_252034.1 or NP_252160.1 or NP_253090.1 | -
DNMPPA: Dihydroneopterin monophosphate dephosphorylase | Dihydroneopterin monophosphate + H2O -> Dihydroneopterin + Phosphate | cytosol | 3.6.1.- | NP_249027.1 or NP_249681.1 or NP_251986.1 or NP_252034.1 | -
GTPCII2: GTP cyclohydrolase II (25drapp) | GTP + 3 H2O -> 2,5-Diamino-6-(ribosylamino)-4-(3H)-pyrimidinone 5'-phosphate + Formate + 2 H+ + Diphosphate | cytosol | 3.5.4.25 | NP_252736.1 or NP_252743.1 | -
DHPPDA2: Diaminohydroxyphosphoribosylaminopryrimidine deaminase (25drapp) | 2,5-Diamino-6-(ribosylamino)-4-(3H)-pyrimidinone 5'-phosphate + H2O + H+ -> 5-Amino-6-(5'-phosphoribosylamino)uracil + Ammonium | cytosol | 3.5.4.26 | NP_252159.1 or NP_252745.1 | -
APRAUR: 5-amino-6-(5-phosphoribosylamino)uracil reductase | 5-Amino-6-(5'-phosphoribosylamino)uracil + H+ + NADPH -> 5-Amino-6-(5'-phosphoribitylamino)uracil + NADP+ | cytosol | 1.1.1.193 | NP_252159.1 or NP_252745.1 | -
PMDPHT: Pyrimidine phosphatase | 5-Amino-6-(5'-phosphoribitylamino)uracil + H2O -> 4-(1-D-Ribitylamino)-5-aminouracil + Phosphate | cytosol | 3.1.3.-, 3.1.3.104 | NP_250067.1 or NP_250307.1 or NP_253968.1 | -
GTPDPK: GTP diphosphokinase | ATP + GTP -> AMP + Guanosine 3'-diphosphate 5'-triphosphate + H+ | cytosol | 2.7.6.5 | NP_249122.1 or NP_249625.1 | -
GDPTPDP: Guanosine 3'-diphosphate 5'-triphosphate 3'-diphosphatase | Guanosine 3'-diphosphate 5'-triphosphate + H2O -> GTP + Diphosphate | cytosol | 3.1.7.2 | NP_249122.1 or NP_254025.1 | -
GTPDPDP: Guanosine-5'-triphosphate,3'-diphosphate diphosphatase | Guanosine 3'-diphosphate 5'-triphosphate + H2O -> H+ + Phosphate + Guanosine 3',5'-bis(diphosphate) | cytosol | 3.6.1.11, 3.6.1.40 | NP_253928.1 | -
HETZK: Hydroxyethylthiazole kinase | 4-Methyl-5-(2-hydroxyethyl)-thiazole + ATP -> 4-Methyl-5-(2-phosphoethyl)-thiazole + ADP + H+ | cytosol | 2.7.1.50 | NP_252860.1 | -
HMPK1: Hydroxymethylpyrimidine kinase (ATP) | 4-Amino-5-hydroxymethyl-2-methylpyrimidine + ATP -> 4-Amino-2-methyl-5-phosphomethylpyrimidine + ADP + H+ | cytosol | 2.7.1.49 | NP_249537.1 or NP_252664.1 | -
ICHORS: Isochorismate synthase | Chorismate <-> Isochorismate | cytosol | 5.4.4.2 | NP_252921.1 | -
ICHORT: Isochorismatase | H2O + Isochorismate -> 2,3-Dihydro-2,3-dihydroxybenzoate + Pyruvate | cytosol | 3.3.2.1 | NP_250593.1 or NP_251756.1 or NP_252642.1 or NP_252902.1 | -
IPDPS: 1-hydroxy-2-methyl-2-(E)-butenyl 4-diphosphate reductase (ipdp) | 1-hydroxy-2-methyl-2-(E)-butenyl 4-diphosphate + H+ + NADH -> H2O + Isopentenyl diphosphate + NAD+ | cytosol | 1.17.1.2 | NP_251852.1 or NP_253247.1 | -
LTHRK: L threonine kinase | ATP + L-Threonine -> ADP + H+ + L-Threonine O-3-phosphate | cytosol | 2.7.1.177 | NP_248764.1 or NP_249780.1 | -
MOHMT: 3-methyl-2-oxobutanoate hydroxymethyltransferase | 3-Methyl-2-oxobutanoate + H2O + 5,10-Methylenetetrahydrofolate -> 2-Dehydropantoate + 5,6,7,8-Tetrahydrofolate | cytosol | 2.1.2.11 | NP_250289.1 or NP_253417.1 | -
DPR: 2-dehydropantoate 2-reductase | 2-Dehydropantoate + H+ + NADPH -> NADP+ + (R)-Pantoate | cytosol | 1.1.1.169 | NP_250443.1 or NP_253087.1 or NP_253382.1 | -
NADDP: NAD diphosphatase | H2O + NAD+ -> AMP + 2 H+ + NMN | cytosol | 3.6.1.22, 3.6.1.9 | NP_250220.1 or NP_250514.1 or NP_251941.1 or NP_252444.1 | -
NMNAT: Nicotinamide-nucleotide adenylyltransferase | ATP + H+ + NMN -> NAD+ + Diphosphate | cytosol | 2.7.7.1, 2.7.7.18 | NP_252695.1 or NP_253604.1 | -
NMNDA: Nicotinamide-nucleotide amidase | H2O + NMN -> Ammonium + Nicotinate D-ribonucleotide | cytosol | 3.5.1.42 | NP_250831.1 or NP_252308.1 | -
NMNN: NMN nucleosidase | H2O + NMN -> H+ + Nicotinamide + Alpha-D-Ribose 5-phosphate | cytosol | 3.2.2.14 | NP_248833.2 | -
NNAM: Nicotinamidase | H2O + Nicotinamide -> Nicotinate + Ammonium | cytosol | 3.5.1.19 | NP_249046.1 or NP_249893.1 or NP_252472.1 or NP_253605.1 | -
NAMNPP: Nicotinic acid mononucleotide pyrophosphorylase | ATP + H2O + Nicotinate + 5-Phospho-alpha-D-ribose 1-diphosphate -> ADP + Nicotinate D-ribonucleotide + Phosphate + Diphosphate | cytosol | 6.3.4.21 | NP_253606.1 | -
NADK: NAD kinase | ATP + NAD+ -> ADP + H+ + NADP+ | cytosol | 2.7.1.23 | NP_251778.1 | -
NADS1: NAD synthase (nh3) | ATP + Deamino-NAD+ + Ammonium -> AMP + H+ + NAD+ + Diphosphate | cytosol | 6.3.1.5, 6.3.5.1 | NP_250764.1 or NP_253607.1 | -
NPHS: Naphthoate synthase | O-Succinylbenzoyl-CoA -> CoA + 1,4-Dihydroxy-2-naphthoate | cytosol | 4.1.3.36 | NP_249436.1 | -
PYDAMK: Pyridoxamine kinase | ATP + Pyridoxamine -> ADP + H+ + Pyridoxamine 5'-phosphate | cytosol | 2.7.1.35 | NP_254203.1 | -
PYDXK: Pyridoxal kinase | ATP + Pyridoxal -> ADP + H+ + Pyridoxal 5'-phosphate | cytosol | 2.7.1.35 | NP_254203.1 | -
TYRL: Tyrosine lyase | S-Adenosyl-L-methionine + NADPH + L-Tyrosine -> P-Cresol + 5'-Deoxyadenosine + Dehydroglycine + H+ + L-Methionine + NADP+ | cytosol | 4.1.99.19 | - | -

Genes: NP_251315.1, NP_252424.1, NP_251654.1, NP_250449.1, NP_249969.1, NP_249593.1, NP_249111.1, NP_249238.1, NP_254146.1, NP_251809.2, NP_253660.1, NP_252159.1, NP_252745.1, NP_253419.1, NP_249452.1, NP_253358.1, NP_254044.1, NP_250020.1, NP_248714.1, NP_249077.1, NP_250237.1, NP_252743.1, NP_249195.1, NP_250519.1, NP_251863.1, NP_252768.1, NP_252918.1, NP_249041.1, NP_252127.1, NP_253837.1, NP_251801.1, NP_252732.1, NP_251852.1, NP_253247.1, NP_249027.1, NP_249681.1, NP_251986.1, NP_252034.1, NP_251870.1, NP_252160.1, NP_253090.1, NP_253219.1, NP_250443.1, NP_253087.1, NP_253382.1, NP_252340.1, NP_252733.1, NP_249242.1, NP_253021.1, NP_252319.1, NP_251455.1, NP_253344.1, NP_253251.1, NP_251047.1, NP_253305.1, NP_250970.1, NP_252666.1, NP_252777.1, NP_254210.1, NP_249122.1, NP_249625.1, NP_254025.1, NP_253355.1, NP_251824.1, NP_253412.1, NP_250715.1, NP_252859.1, NP_249052.1, NP_250029.1, NP_249098.1, NP_250365.1, NP_252128.1, NP_254226.1, NP_252736.1, NP_253928.1, NP_254045.1, NP_248803.1, NP_250012.1, NP_252860.1, NP_253947.1, NP_249537.1, NP_252664.1, NP_252921.1, NP_250593.1, NP_251756.1, NP_252642.1, NP_252902.1, NP_253528.1, NP_248764.1, NP_249780.1, NP_252323.1, NP_250289.1, NP_253417.1, NP_250220.1, NP_250514.1, NP_251941.1, NP_252444.1, NP_251778.1, NP_250764.1, NP_253607.1, NP_253606.1, NP_252695.1, NP_253604.1, NP_250831.1, NP_252308.1, NP_248833.2, NP_249046.1, NP_249893.1, NP_252472.1, NP_253605.1, NP_253214.1, NP_249436.1, NP_253259.1, NP_251857.1, NP_252708.1, NP_253924.1, NP_253752.1, NP_252879.1, NP_253418.1, NP_249740.1, NP_252905.1, NP_252906.1, NP_250902.1, NP_249284.1, NP_249464.1, NP_250066.1, NP_250067.1, NP_250307.1, NP_253968.1, NP_252969.1, NP_253930.1, NP_254007.1, NP_249352.1, NP_250369.1, NP_252402.1, NP_253353.1, NP_253944.1, NP_249054.1, NP_254203.1, NP_249695.1, NP_252744.1, NP_252742.1, NP_252767.1, NP_252318.1, NP_249201.1, NP_251301.1, NP_249078.1, NP_249855.1, NP_249071.1, NP_249072.1, NP_250752.1, NP_253805.1, NP_252503.1, NP_252740.1, NP_252665.1, NP_252342.1, NP_250469.1, NP_253945.1, NP_253946.1, NP_253721.1